145 (SBRG/bigg_models): Unassigned
Organism: an organism or community that the file does not name
28 reactions and 34 genes.

1. Aconitate isomerase (spontaneous), EC 5.3.3.7
   trans-Aconitate ⇌ cis-Aconitate  (cytosol)
   Genes: none (spontaneous)

2. Trans-aconitate methyltransferase, EC 2.1.1.144
   S-Adenosyl-L-methionine + trans-Aconitate → S-Adenosyl-L-homocysteine + E-3-carboxy-2-pentenedioate 6-methyl ester  (cytosol)
   Genes: ECs2126

3. Apolipoprotein N-acyltransferase (phosphatidylethanolamine, periplasm)
   applipoprotein + phosphatidylethanolamine (dihexadecanoyl, n-C16:0) → 2-Acyl-sn-glycero-3-phosphoethanolamine (n-C16:0) + lipoprotein  (periplasm)
   Genes: ECs0695 and ECs2384

4. Apolipoprotein N-acyltransferase (phosphatidylglycerol, periplasm)
   applipoprotein + Phosphatidylglycerol (dihexadecanoyl, n-C16:0) → lipoprotein + 2-Acyl-sn-glycero-3-phosphoglycerol (n-C16:0)  (periplasm)
   Genes: ECs0695 and ECs2384

5. ATP maintenance requirement, EC 3.6.1.15, 3.6.1.3, 3.6.1.5
   H2O + ATP → Phosphate + H+ + ADP  (cytosol)

6. Catalase, EC 1.11.1.21, 1.11.1.6
   2 Hydrogen peroxide → O2 + 2 H2O  (cytosol)
   Genes: ECs2438 or ECs4871 Closed in the default model.

7. Carbamate kinase, EC 2.7.2.2
   CO2 + Ammonium + ATP ⇌ 2 H+ + Carbamoyl phosphate + ADP  (cytosol)
   Genes: ECs0583 or ECs0372 or ECs3747

8. Choline dehydrogenase, EC 1.1.1, 1.1.1.1
   Choline + NAD+ → NADH + H+ + Betaine aldehyde  (cytosol)
   Genes: ECs0357

9. Betaine-aldehyde dehydrogenase, EC 1.2.1.8
   Betaine aldehyde + H2O + NAD+ → NADH + Glycine betaine + 2 H+  (cytosol)
   Genes: ECs0358

10. Betaine-aldehyde dehydrogenase, EC 1.2.1.8
   NADP+ + H2O + Betaine aldehyde → NADPH + 2 H+ + Glycine betaine  (cytosol)
   Genes: ECs0358

11. Cyanide sulfurtransferase, EC 2.8.1.1
   Thiosulfate + Hydrogen cyanide → Thiocyanate + H+ + Sulfite  (cytosol)
   Genes: ECs4268

12. DsbA protein reoxidation reaction (aerobic)
   Ubiquinone-8 [cytosol] + periplasmic protein disulfide isomerase I (reduced) [periplasm] → Ubiquinol-8 [cytosol] + periplasmic protein disulfide isomerase I (oxidized) [periplasm]
   Genes: ECs4783 and ECs1680

13. DsbA protein reoxidation reaction (anaerobic)
   periplasmic protein disulfide isomerase I (reduced) [periplasm] + Menaquinone 8 [cytosol] → periplasmic protein disulfide isomerase I (oxidized) [periplasm] + Menaquinol 8 [cytosol]
   Genes: ECs4783 and ECs1680

14. DsbC:glutathione thiotransferase
   2 Reduced glutathione + protein disulfide isomerase II (oxidized) → Oxidized glutathione + protein disulfide isomerase II (reduced)  (periplasm)
   Genes: ECs3765

15. DsbD reductase
   Reduced thioredoxin + fused thiol:disulfide interchange protein (oxidized) → Oxidized thioredoxin + fused thiol:disulfide interchange protein (reduced)  (cytosol)
   Genes: (ECs5117 and ECs3448) or (ECs5117 and ECs4714)

16. DsbG:glutathione thiotransferase
   periplasmic disulfide isomerase/thiol-disulphide oxidase (oxidized) + 2 Reduced glutathione → Oxidized glutathione + periplasmic disulfide isomerase/thiol-disulphide oxidase (reduced)  (periplasm)
   Genes: ECs0643

17. Flavodoxin reductase (NADPH)
   NADPH + 2 flavodoxin semi oxidized → NADP+ + H+ + 2 Flavodoxin reduced  (cytosol)
   Genes: (ECs0715 and ECs4849) or (ECs3767 and ECs4849)

18. Glutaredoxin reductase, EC 1.8.4.2
   2 Reduced glutathione + glutaredoxin (oxidized) → Oxidized glutathione + glutaredoxin (reduced)  (cytosol)
   Genes: ECs1442 or ECs4488 or ECs2363 or ECs0929

19. Glutathione peridoxase, EC 1.11.1.9
   Hydrogen peroxide + 2 Reduced glutathione → 2 H2O + Oxidized glutathione  (cytosol)
   Genes: ECs2417

20. HCO3 equilibration reaction, EC 4.2.1.1
   CO2 + H2O ⇌ H+ + Bicarbonate  (cytosol)
   Genes: ECs0130 or ECs0392

21. Oxamate transcarbamoylase, EC 2.1.3.5
   Phosphate + Oxalureate → Oxamate + Carbamoyl phosphate  (cytosol)

22. Phosphonate hydrogenase (periplasm)
   Phosphonate + H2O → H2 + Phosphate  (periplasm)
   Genes: ECs0433

23. Selenophosphate synthase, EC 2.7.9.3
   H2O + ATP + Selenide → Phosphate + Selenophosphate + AMP  (cytosol)
   Genes: ECs2470

24. Superoxide dismutase, EC 1.15.1.1
   2 H+ + 2 Superoxide anion → O2 + Hydrogen peroxide  (cytosol)
   Genes: ECs4834 or ECs2365 Closed in the default model.

25. Superoxide dismutase, EC 1.15.1.1
   2 Superoxide anion + 2 H+ → O2 + Hydrogen peroxide  (periplasm)
   Genes: ECs2355 Closed in the default model.

26. Hydrogen peroxide reductase (thioredoxin), EC 1.11.1.15, 1.11.1.16
   Hydrogen peroxide + Reduced thioredoxin → 2 H2O + Oxidized thioredoxin  (cytosol)
   Genes: (ECs3342 and ECs4714) or (ECs3342 and ECs3448) or ECs2417

27. Uricase, EC 1.7.3.3
   O2 + 2 H2O + Urate → CO2 + Hydrogen peroxide + Allantoin  (cytosol)

28. Flavodoxin reductase (NADPH), EC 1.19.1.1, 1.19.1.
   H+ + NADPH + flavodoxin-oxidized → NADP+ + flavodoxin-reduced  (cytosol)
   Genes: (ECs0715 and ECs4849) or (ECs3767 and ECs4849)